One subsystem of NT5002 (franciscozorrilla/melanie_screen_GEMs), a genome-scale metabolic model of an organism or community that the file does not name: 12 reactions and 6 genes.
The model file names no subsystems; reactions are grouped by the subsystem or pathway that their identifiers have in BiGG, VMH, KEGG or MetaCyc, so a group may be only a fragment of its pathway.

1. N-Acetylneuraminate pyruvate-lyase, EC 2.5.1.56
   N-Acetyl-D-mannosamine + H2O + Phosphoenolpyruvate => N-Acetylneuraminate + Phosphate  (cytosol)
   Genes: NZ_CP072255_1_1233

2. Murein D,D-carboxypeptidase (murein5p3p) (periplasm), EC 3.4.16.4
   H2O + Two linked disacharide pentapeptide and tripeptide murein units (uncrosslinked, middle of chain) => D-Alanine + Two linked disacharide tetrapeptide and tripeptide murein units (uncrosslinked, middle of chain)  (periplasm)
   Genes: NZ_CP072255_1_3556

3. Murein polymerizing transglycosylase
   2 Undecaprenyl-diphospho-N-acetylmuramoyl-(N-acetylglucosamine)-L-ala-D-glu-meso-2,6-diaminopimeloyl-D-ala-D-ala [cytosol] => 2 H+ [cytosol] + 2 Undecaprenyl diphosphate [cytosol] + Two linked disacharide pentapeptide murein units (uncrosslinked, middle of chain) [periplasm]
   Genes: NZ_CP072255_1_1536 or NZ_CP072255_1_3189

4. Murein crosslinking transpeptidase 1A:(A2pm->D-ala) (periplasm)
   Two linked disacharide pentapeptide murein units (uncrosslinked, middle of chain) => D-Alanine + Two disacharide linked murein units, pentapeptide crosslinked tetrapeptide (A2pm->D-ala) (middle of chain)  (periplasm)
   Genes: NZ_CP072255_1_4021

5. Murein D,D-carboxypeptidase (murein5px4p) (periplasm), EC 3.4.16.4
   H2O + Two disacharide linked murein units, pentapeptide crosslinked tetrapeptide (A2pm->D-ala) (middle of chain) => D-Alanine + Two disacharide linked murein units, tetrapeptide corsslinked tetrapeptide (A2pm->D-ala) (middle of chain)  (periplasm)
   Genes: NZ_CP072255_1_3556

6. Murein crosslinking transpeptidase 1B:(A2pm->A2pm) (periplasm)
   Two linked disacharide pentapeptide murein units (uncrosslinked, middle of chain) => D-Alanyl-D-alanine + Two disacharide linked murein units, pentapeptide corsslinked tripeptide (A2pm->A2pm) (middle of chain)  (periplasm)
   Genes: NZ_CP072255_1_4021

7. Murein L,D-carboxypeptidase (murein5px3p) (periplasm), EC 3.4.17.13
   H2O + Two disacharide linked murein units, pentapeptide corsslinked tripeptide (A2pm->A2pm) (middle of chain) => D-Alanyl-D-alanine + Two disacharide linked murein units, tripeptide crosslinked tripeptide (A2pm->A2pm) (middle of chain)  (periplasm)

8. Murein D,D-carboxypeptidase (murein5p5p) (periplasm), EC 3.4.16.4
   H2O + Two linked disacharide pentapeptide murein units (uncrosslinked, middle of chain) => D-Alanine + Two linked disacharide pentapeptide and tetrapeptide murein units (uncrosslinked, middle of chain)  (periplasm)
   Genes: NZ_CP072255_1_3556

9. Murein D,D-carboxypeptidase (murein5p4p) (periplasm), EC 3.4.16.4
   H2O + Two linked disacharide pentapeptide and tetrapeptide murein units (uncrosslinked, middle of chain) => D-Alanine + Two linked disacharide tetrapeptide murein units (uncrosslinked, middle of chain)  (periplasm)
   Genes: NZ_CP072255_1_3556

10. Murein polymerizing transglycosylase 2 (three linked units)
   Undecaprenyl-diphospho-N-acetylmuramoyl-(N-acetylglucosamine)-L-ala-D-glu-meso-2,6-diaminopimeloyl-D-ala-D-ala [cytosol] + Two linked disacharide pentapeptide murein units (uncrosslinked, middle of chain) [periplasm] => H+ [cytosol] + Undecaprenyl diphosphate [cytosol] + Three linked disacharide pentapeptide murein units (uncrosslinked, middle of chain) [periplasm]
   Genes: NZ_CP072255_1_966

11. Murein crosslinking transpeptidase 1A:(A2pm->D-ala) (periplasm)
   Three linked disacharide pentapeptide murein units (uncrosslinked, middle of chain) => 2 D-Alanine + Three disacharide linked murein units (pentapeptide crosslinked tetrapeptide (A2pm->D-ala) tetrapeptide corsslinked tetrapeptide (A2pm->D-ala)) (middle of chain)  (periplasm)
   Genes: NZ_CP072255_1_4021

12. Murein D,D-carboxypeptidase (murein5px4px4p) (periplasm), EC 3.4.16.4
   H2O + Three disacharide linked murein units (pentapeptide crosslinked tetrapeptide (A2pm->D-ala) tetrapeptide corsslinked tetrapeptide (A2pm->D-ala)) (middle of chain) => D-Alanine + Three disacharide linked murein units (tetrapeptide crosslinked tetrapeptide (A2pm->D-ala) & tetrapeptide corsslinked tetrapeptide (A2pm->D-ala)) (middle of chain)  (periplasm)
   Genes: NZ_CP072255_1_3556

Subsystem: Murein Biosynthesis